Bacillus_amyloliquefaciens_strain_ONU_553_SEED_model (emmamglass/reconstructor): Phenylalanine, tyrosine and tryptophan biosynthesis
Organism: Bacillus amyloliquefaciens
19 reactions and 21 genes.
The model file names no subsystems; reactions are grouped by the subsystem or pathway that their identifiers have in BiGG, VMH, KEGG or MetaCyc, so a group may be only a fragment of its pathway.

1. ATP:shikimate 3-phosphotransferase (rxn01739_c0), EC 2.7.1.71
   ATP + Shikimate <=> ADP + H+ + 3-phosphoshikimate  (cytosol_0)
   Genes: fig|1390.556.peg.299

2. Phosphoenolpyruvate 3 phosphoshikimate 5 O 1 carboxyvinyl transferase (rxn02476_c0), EC 2.5.1.19
   3-phosphoshikimate + Phosphoenolpyruvate => Phosphate + 5-O--1-Carboxyvinyl-3-phosphoshikimate  (cytosol_0)
   Genes: unknown gene

3. 5 O 1 Carboxyvinyl 3 phosphoshikimate phosphate lyase chorismate forming (rxn01255_c0), EC 4.2.3.5
   5-O--1-Carboxyvinyl-3-phosphoshikimate => Phosphate + Chorismate  (cytosol_0)
   Genes: fig|1390.556.peg.2176

4. Chorismate pyruvate-lyase (amino-accepting) (rxn00727_c0), EC 4.1.3.27
   L-Glutamine + Chorismate => Pyruvate + L-Glutamate + H+ + Anthranilate  (cytosol_0)
   Genes: (fig|1390.556.peg.79 and fig|1390.556.peg.2173) or fig|1390.556.peg.2337

5. N 5 Phospho D ribosylanthranilate pyrophosphate phosphoribosyl transferase (rxn00791_c0), EC 2.4.2.18
   Anthranilate + PRPP => PPi + H+ + N-5-phosphoribosyl-anthranilate  (cytosol_0)
   Genes: fig|1390.556.peg.2172

6. N-(5-Phospho-beta-D-ribosyl)anthranilate ketol-isomerase (rxn02508_c0), EC 5.3.1.24
   N-5-phosphoribosyl-anthranilate <=> 1-(2-carboxyphenylamino)-1-deoxyribulose 5-phosphate  (cytosol_0)
   Genes: fig|1390.556.peg.2170

7. 1 2 Carboxyphenylamino 1 deoxy D ribulose 5 phosphate carboxy lyasecyclizing (rxn02507_c0), EC 4.1.1.48
   H+ + 1-(2-carboxyphenylamino)-1-deoxyribulose 5-phosphate => H2O + CO2 + Indoleglycerol phosphate  (cytosol_0)
   Genes: fig|1390.556.peg.2171

8. 1S 2R 1 C indol 3 ylglycerol 3 phosphate D glyceraldehyde 3 phosphate lyase (rxn01682_c0), EC 4.1.2.8, 4.2.1.20
   Indoleglycerol phosphate <=> Glyceraldehyde3-phosphate + indol  (cytosol_0)
   Genes: (fig|1390.556.peg.2169 and fig|1390.556.peg.2168) or fig|1390.556.peg.2634

9. L serine hydro lyase adding indole L tryptophan forming (rxn00474_c0), EC 4.2.1.122, 4.2.1.20
   L-Serine + indol => H2O + L-Tryptophan  (cytosol_0)
   Genes: (fig|1390.556.peg.2168 and fig|1390.556.peg.2169) or fig|1390.556.peg.2634

10. Chorismate pyruvatemutase (rxn01256_c0), EC 5.4.99.5
   Chorismate => Prephenate  (cytosol_0)
   Genes: fig|1390.556.peg.2174

11. Prephenate:NAD+ oxidoreductase(decarboxylating) (rxn01268_c0), EC 1.3.1.12
   NAD + Prephenate => NADH + CO2 + p-hydroxyphenylpyruvate  (cytosol_0)
   Genes: fig|1390.556.peg.2166

12. Prephenate:NADP+ oxidoreductase(decarboxylating) (rxn01269_c0), EC 1.3.1.13
   NADP + Prephenate => NADPH + CO2 + p-hydroxyphenylpyruvate  (cytosol_0)
   Genes: fig|1390.556.peg.2166

13. prephenate hydro lyase decarboxylating phenylpyruvate forming (rxn01000_c0), EC 4.2.1.51, 4.2.1.91
   H+ + Prephenate => H2O + CO2 + Phenylpyruvate  (cytosol_0)
   Genes: fig|1390.556.peg.2610

14. L arogenate 2 oxoglutarate aminotransferase (rxn01270_c0), EC 2.6.1.57, 2.6.1.78
   Oxaloacetate + Pretyrosine <=> L-Aspartate + Prephenate  (cytosol_0)
   Genes: fig|1390.556.peg.1003 or fig|1390.556.peg.2167

15. chorismate pyruvate lyase amino accepting anthranilate forming (rxn00726_c0), EC 4.1.3.27
   NH3 + Chorismate => H2O + Pyruvate + H+ + Anthranilate  (cytosol_0)
   Genes: (fig|1390.556.peg.2173 and fig|1390.556.peg.79) or fig|1390.556.peg.2337

16. Shikimate NADP plus 3 oxidoreductase (rxn01740_c0), EC 1.1.1.25, 1.1.1.282
   NADP + Shikimate <=> NADPH + H+ + 3-Dehydroshikimate  (cytosol_0)
   Genes: fig|1390.556.peg.2499 or fig|1390.556.peg.837

17. Phosphoenolpyruvate D erythrose 4 phosphate C 1 carboxyvinyltransferase phosphate hydrolysing 2 carboxy 2 oxoethyl forming (rxn01332_c0), EC 2.5.1.54, 4.1.2.15
   H2O + Phosphoenolpyruvate + D-Erythrose4-phosphate => Phosphate + DAHP  (cytosol_0)
   Genes: unknown genes and fig|1390.556.peg.2815

18. 2 Dehydro 3 deoxy D arabino heptonate 7 phosphate phosphate lyase cyclyzing (rxn02212_c0), EC 4.2.3.4
   DAHP => Phosphate + 5-Dehydroquinate  (cytosol_0)
   Genes: fig|1390.556.peg.2175

19. 3-Dehydroquinate hydro-lyase (rxn02213_c0), EC 4.2.1.10
   5-Dehydroquinate => H2O + 3-Dehydroshikimate  (cytosol_0)
   Genes: fig|1390.556.peg.838